# Triacylglycerol Degradation TG(18:0/22:1(13Z)/18:1(11Z)) (SMP0012747, PW013610)

Organism: Arabidopsis thaliana
Category: Metabolic

## Summary
In higher plants, the primary seed storage reserve is triacylglycerol rather than carbohydrates. Thus, triacylglycerol degradation is an important pathway from which plants obtain energy for growth. First, triacylglycerol lipase, an enzyme localized to the oil body (storage vacuole) membrane, catalyzes the conversion of a triglyceride into a 1,2-diglyceride. Second, the predicted enzyme diglyceride lipase (coloured orange in the image) is theorized to catalyze the conversion of a 1,2-diglyceride iinto a 2-acylglycerol. Third, a 2-acylglycerol is spontaneously converted into a 1-monoglyceride. Fourth, acylhydrolase catalyzes the conversion of a 1-monoglyceride into glycerol. Fifth, glycerol kinase catalyzes the conversion of glycerol into glycerol 3-phosphate. Sixth, glycerol-3-phosphate dehydrogenase (coloured dark green in the image), localized to the mitochondrial inner membrane, catalyzes the conversion of glycerol 3-phosphate into glycerone phosphate.

## Proteins
glycerol kinase (NHO1, Q9M8L4); acylhydrolase (DSEL, O49523); glycerol 3-phosphate transporter (?, Z0Z000); glycerol-3-phosphate dehydrogenase (SDP6, Q9SS48); diglyceride lipase (?, Z0Z000); triacylglycerol lipase (SDP1, Q9LZA6)

## Metabolites
Adenosine diphosphate; Adenosine triphosphate; DG(18:0/22:1(13Z)/0:0); Erucic acid; Glycerol; Glycerol 3-phosphate; Glycerone phosphate; Hydrogen Ion; MG(0:0/22:1(13Z)/0:0); MG(22:1(13Z)/0:0/0:0); Stearic acid; TG(18:0/22:1(13Z)/18:1(11Z)); Water; an electron-transfer quinone; cis-Vaccenic acid; electron-transfer quinol

## Reactions
1. TG(18:0/22:1(13Z)/18:1(11Z)) + Water => DG(18:0/22:1(13Z)/0:0) + Hydrogen Ion + cis-Vaccenic acid; enzyme: triacylglycerol lipase (SDP1); EC 3.1.1.3
2. DG(18:0/22:1(13Z)/0:0) + Water => MG(0:0/22:1(13Z)/0:0) + Stearic acid + Hydrogen Ion; enzyme: diglyceride lipase (?); EC 3.1.1.34/3.1.1.79
3. MG(0:0/22:1(13Z)/0:0) => MG(22:1(13Z)/0:0/0:0); spontaneous
4. Water + MG(22:1(13Z)/0:0/0:0) => Glycerol + Hydrogen Ion + Erucic acid; enzyme: acylhydrolase (DSEL); EC 3.1.1.23
5. Glycerol + Adenosine triphosphate <=> Adenosine diphosphate + Hydrogen Ion + Glycerol 3-phosphate; enzyme: glycerol kinase (NHO1); EC 2.7.1.30
6. Transport: Glycerol 3-phosphate [Cytosol] => Glycerol 3-phosphate [Mitochondrial Inner Membrane]; transporter: glycerol 3-phosphate transporter (?)
7. Glycerol 3-phosphate + an electron-transfer quinone => Glycerone phosphate + electron-transfer quinol; enzyme: glycerol-3-phosphate dehydrogenase (SDP6); EC 1.1.5.3

## Linked pathways
diacylglycerol and triacylglycerol biosynthesis via TG(18:0/22:1(13Z)/18:1(11Z))

## References
PMID 22303259, PMID 21477884, PMID 14756771, PMID 12586344